One subsystem of AGORA2 Streptococcus mutans TCI 153, a genome-scale metabolic model of Streptococcus mutans TCI 153, version 2.01: 12 reactions and 2 genes.

reaction | equation | compartment | EC | gene rule | PMID
Cobinamide adenyltransferase | ATP + Cobinamide + H+ <=> Adenosyl cobinamide + triphosphate(5-) | cytosol | 2.5.1.17 | - | -
Adenosyl cobinamide kinase | Adenosyl cobinamide + ATP => Adenosyl cobinamide phosphate + ADP + H+ | cytosol | 2.7.1.156 | - | -
Adenosyl cobinamide phosphate guanyltransferase | Adenosyl cobinamide phosphate + GTP + H+ => Adenosine-GDP-cobinamide + Diphosphate | cytosol | 2.7.1.156 | - | -
Adenosylcobalamin 5-phosphate synthase | Adenosine-GDP-cobinamide + N1-(alpha-D-ribosyl)-5,6-dimethylbenzimidazole => Adenosylcobalamin + GMP + H+ | cytosol | 3.1.3.73 | - | -
precorrin-8X methylmutase | cobalt-precorrin 8 <=> Cobyrinate | cytosol | 5.4.1.2 | K7M_RS0104875 or WP_002262263.1 | -
Oxygen Independent coproporphyrinogen-III oxidase | 2 S-Adenosyl-L-methionine + Coproporphyrinogen III => 2 CO2 + 2 5-Deoxyadenosine + 2 L-methionine + Protoporphyrinogen IX | cytosol | 1.3.99.22 | - | -
protoporphyrinogen oxidase (anaerobic) | 3 Fumarate + Protoporphyrinogen IX => Protoporphyrin + 3 Succinate | cytosol | 1.3.3.4 | - | -
precorrin-8X methylmutase | H+ + Precorrin 8 => Hydrogenobyrinate | cytosol | 5.4.1.2 | WP_002262263.1 or K7M_RS0104875 | -
alpha-ribazole 5-phosphate phosphatase | N1-(5-Phospho-alpha-D-ribosyl)-5,6-dimethylbenzimidazole + H2O => phosphate + N1-(alpha-D-ribosyl)-5,6-dimethylbenzimidazole | cytosol | 3.1.3.- | - | -
uroporphyrinogen methyltransferase | 2 S-Adenosyl-L-methionine + Uroporphyrinogen III => 2 S-Adenosyl-L-homocysteine + dihydrosirohydrochlorin + H+ | cytosol | 2.1.1.107 | - | -
sirohydrochlorin dehydrogenase (NAD) | dihydrosirohydrochlorin + NAD+ => H+ + NADH + sirohydrochlorin | cytosol | 1.3.1.76, 2.1.1.107 | - | -
sirohydrochlorin ferrochelatase | Fe2+ + sirohydrochlorin => 3 H+ + Siroheme | cytosol | 2.1.1.107, 1.3.1.76, 4.99.1.4 | - | -

Genes: K7M_RS0104875, WP_002262263.1

Subsystem: Vitamin B12 metabolism